Lactobacillus backii strain L101 (Tjmoutinho/Lactobacillus): Glycine, serine and threonine metabolism
Organism: Loigolactobacillus backii
19 reactions and 27 genes.
The model file names no subsystems; reactions are grouped by the subsystem or pathway that their identifiers have in BiGG, VMH, KEGG or MetaCyc, so a group may be only a fragment of its pathway.

reaction | equation | compartment | EC | gene rule | PMID
ATP:L-aspartate 4-phosphotransferase | ATP + L-Aspartate <=> ADP + 4-Phospho-L-aspartate | cytosol | 2.7.2.4 | 375175__SBML_DOT&SBML_DOT__peg_._1533 or 375175__SBML_DOT&SBML_DOT__peg_._326 | -
L-Aspartate-4-semialdehyde:NADP+ oxidoreductase (phosphorylating) | NADPH + H+ + 4-Phospho-L-aspartate => NADP + Phosphate + L-Aspartate4-semialdehyde | cytosol | 1.2.1.11 | 375175__SBML_DOT&SBML_DOT__peg_._2280 or 375175__SBML_DOT&SBML_DOT__peg_._2280 | -
L-Homoserine:NAD+ oxidoreductase | NAD + L-Homoserine <=> NADH + H+ + L-Aspartate4-semialdehyde | cytosol | 1.1.1.3 | 375175__SBML_DOT&SBML_DOT__peg_._803 or 375175__SBML_DOT&SBML_DOT__peg_._803 | -
L-Homoserine:NADP+ oxidoreductase | NADP + L-Homoserine <=> NADPH + H+ + L-Aspartate4-semialdehyde | cytosol | 1.1.1.3 | 375175__SBML_DOT&SBML_DOT__peg_._803 or 375175__SBML_DOT&SBML_DOT__peg_._803 | -
ATP:(R)-glycerate 3-phosphotransferase | ATP + Glycerate <=> ADP + H+ + 3-Phosphoglycerate | cytosol | 2.7.1.31 | 375175__SBML_DOT&SBML_DOT__peg_._1795 or 375175__SBML_DOT&SBML_DOT__peg_._2375 | -
3-Phospho-D-glycerate:NAD+ 2-oxidoreductase | NAD + 3-Phosphoglycerate <=> NADH + H+ + 3-Phosphonooxypyruvate | cytosol | 1.1.1.95 | 375175__SBML_DOT&SBML_DOT__peg_._1849 or 375175__SBML_DOT&SBML_DOT__peg_._19 or 375175__SBML_DOT&SBML_DOT__peg_._2235 | -
3-Phosphoserine:2-oxoglutarate aminotransferase | 2-Oxoglutarate + phosphoserine <=> L-Glutamate + 3-Phosphonooxypyruvate | cytosol | 2.6.1.52 | 375175__SBML_DOT&SBML_DOT__peg_._2234 | -
ATP:L-homoserine O-phosphotransferase | ATP + L-Homoserine <=> ADP + H+ + O-Phospho-L-homoserine | cytosol | 2.7.1.39 | 375175__SBML_DOT&SBML_DOT__peg_._1482 or 375175__SBML_DOT&SBML_DOT__peg_._804 | -
O-phospho-L-homoserine phosphate-lyase (adding water;L-threonine-forming) | H2O + O-Phospho-L-homoserine => Phosphate + L-Threonine | cytosol | 4.2.3.1, 4.2.99.2 | 375175__SBML_DOT&SBML_DOT__peg_._2097 | -
L-threonine ammonia-lyase (2-oxobutanoate-forming) | L-Threonine => NH3 + 2-Oxobutyrate | cytosol | 4.3.1.19 | 375175__SBML_DOT&SBML_DOT__peg_._437 | -
L-Arginine:glycine amidinotransferase | Glycine + L-Arginine <=> Ornithine + Glycocyamine | cytosol | 2.1.4.1 | 375175__SBML_DOT&SBML_DOT__peg_._1613 | -
rxn12191 | NADP + Choline <=> NADPH + H+ + Betaine aldehyde | cytosol | 1.1.1.-, 1.1.1.1 | 375175__SBML_DOT&SBML_DOT__peg_._1232 or 375175__SBML_DOT&SBML_DOT__peg_._2305 or 375175__SBML_DOT&SBML_DOT__peg_._400 | -
choline dehydrogenase | NAD + Choline <=> NADH + H+ + Betaine aldehyde | cytosol | 1.1.1.1 | 375175__SBML_DOT&SBML_DOT__peg_._1232 or 375175__SBML_DOT&SBML_DOT__peg_._2305 or 375175__SBML_DOT&SBML_DOT__peg_._400 | -
L-cystathionine cysteine-lyase (deaminating; 2-oxobutanoate-forming) | H2O + Cystathionine => NH3 + L-Cysteine + 2-Oxobutyrate | cytosol | 4.4.1.1 | 375175__SBML_DOT&SBML_DOT__peg_._610 | -
L-serine hydro-lyase (adding hydrogen sulfide, L-cysteine-forming) | L-Serine + H+ + H2S <=> H2O + L-Cysteine | cytosol | 4.2.1.22 | 375175__SBML_DOT&SBML_DOT__peg_._609 | -
L-serine ammonia-lyase | L-Serine => NH3 + Pyruvate | cytosol | 4.2.1.13, 4.3.1.17, 4.3.1.19 | 375175__SBML_DOT&SBML_DOT__peg_._2009 and 375175__SBML_DOT&SBML_DOT__peg_._2010 | -
5,10-Methylenetetrahydrofolate:glycine hydroxymethyltransferase | H2O + Glycine + 5-10-Methylenetetrahydrofolate <=> L-Serine + Tetrahydrofolate | cytosol | 2.1.2.1 | 375175__SBML_DOT&SBML_DOT__peg_._1669 | -
L-serine hydro-lyase [adding 1-C-(indol-3-yl)glycerol 3-phosphate; L-tryptophan and glyceraldehyde-3-phosphate-forming] | L-Serine + Indoleglycerol phosphate => H2O + L-Tryptophan + Glyceraldehyde3-phosphate | cytosol | 4.2.1.20 | (375175__SBML_DOT&SBML_DOT__peg_._1070 or 375175__SBML_DOT&SBML_DOT__peg_._1071) and 375175__SBML_DOT&SBML_DOT__peg_._1069 | -
S-aminomethyldihydrolipoylprotein:(6S)-tetrahydrofolate aminomethyltransferase (ammonia-forming) | Tetrahydrofolate + S-Aminomethyldihydrolipoylprotein => NH3 + 5-10-Methylenetetrahydrofolate + Dihydrolipolprotein | cytosol | 2.1.2.10 | 375175__SBML_DOT&SBML_DOT__peg_._1003 | -